Folate biosynthesis in an organism or community that the file does not name
Subsystem of iCBI676_SEED_model (TrinhLab/ctherm-gem), a genome-scale metabolic model of an organism or community that the file does not name. It holds 4 reactions and 3 genes.
The model file names no subsystems; reactions are grouped by the subsystem or pathway that their identifiers have in BiGG, VMH, KEGG or MetaCyc, so a group may be only a fragment of its pathway.

1. dihydrofolate NAD plus oxidoreductase (DHFOR_c0), EC 1.5.1.3
   NAD + Dihydrofolate -> NADH + H+ + Folate  (cytosol_0)
   Genes: CLO1313_RS05255_CDS_1

2. 5 6 7 8 tetrahydrofolate NAD plus oxidoreductase (THFOR1_c0), EC 1.5.1.3
   2 NADH + 2 H+ + Folate -> 2 NAD + Tetrahydrofolate  (cytosol_0)
   Genes: CLO1313_RS05255_CDS_1

3. 5 6 7 8 tetrahydrofolate NADP plus oxidoreductase (THFOR2_c0), EC 1.5.1.3
   2 NADPH + Folate + 2 H+ -> 2 NADP + Tetrahydrofolate  (cytosol_0)
   Genes: CLO1313_RS09110_CDS_1 or CLO1313_RS05255_CDS_1

4. 2 amino 4 hydroxy 6 hydroxymethyl 7 8 dihydropteridine 4 aminobenzoate 2 amino 4 hydroxydihydropteridine 6 methenyltransferase (DHPS_c0)
   ABEE + 6-hydroxymethyl dihydropterin -> Dihydropteroate + H2O  (cytosol_0)
   Genes: CLO1313_RS00870_CDS_1